Porphyrin and chlorophyll metabolism in Fusobacterium periodonticum
Subsystem of 860.19 (emmamglass/PATHGENN), a genome-scale metabolic model of Fusobacterium periodonticum. It holds 38 reactions and 39 genes.
The model file names no subsystems; reactions are grouped by the subsystem or pathway that their identifiers have in BiGG, VMH, KEGG or MetaCyc, so a group may be only a fragment of its pathway.
The model names genes by KEGG entries, such as fpei:C4N17_11480. These are probably homologs, not this organism's own genes.

1. Coproporphyrinogen-Iii:S-Adenosyl-L-Methionine Oxidoreductase(Decarboxylating) (rxn32318_c), EC 1.3.98.3, 1.3.99.22
   CoproporphyrinogenIII + 2 S-Adenosyl-L-methionine <-> 2 L-Methionine + ProtoporphyrinogenIX + 2 5'-Deoxyadenosine + 2 CO2  (cytosol)
   Genes: fpei:C4N17_11480 or mbj:KQ51_01244 or fpei:C4N17_05110 or ceu:A7L45_15110

2. protoporphyrinogen IX:menaquinone oxidoreductase (rxn16331_c), EC 1.3.5.3
   ProtoporphyrinogenIX + 3 mql7 <-> Protoporphyrin + 3 Menaquinol  (cytosol)
   Genes: cle:Clole_0035

3. Magnesium-protoporphyrin IX chelatase (rxn38539_c), EC 6.6.1.1
   Mg + Protoporphyrin + H2O + ATP <-> Mg-protoporphyrin IX + ADP + Phosphate + 3 H+  (cytosol)
   Genes: paut:Pdca_14000 or abri:DFR85_08545

4. ATP:cobinamide Cobeta-adenosyltransferase (rxn05029_c), EC 2.5.1.17
   Cobinamide + ATP <-> Adenosyl cobinamide + Triphosphate  (cytosol)
   Genes: fpei:C4N17_04080 or fpei:C4N17_10165

5. ATP:cob(I)yrinic acid-a,c-diamide Cobeta-adenosyltransferase (rxn03535_c), EC 2.5.1.17
   Cob(I)yrinate diamide + ATP <-> Adenosyl cobyrinate diamide + Triphosphate  (cytosol)
   Genes: fpei:C4N17_04080 or fpei:C4N17_10165

6. Atp:Cob(I)Alamin Co-Beta-Adenosyltransferase (rxn08194_c), EC 2.5.1.17
   Cbl + ATP <-> Calomide + Triphosphate  (cytosol)
   Genes: fpei:C4N17_04080 or fpei:C4N17_07415 or fpei:C4N17_10165

7. Cobs (rxn19322_c), EC 2.7.8.26
   alpha-Ribazole + Adenosylcobinamide-GDP <-> H+ + GMP + Calomide  (cytosol)
   Genes: fpei:C4N17_08340

8. adenosylcobyric acid synthase (glutamine-hydrolysing) (rxn03540_c), EC 6.3.5.10
   4 H2O + 4 ATP + 4 L-Glutamine + Adenosyl cobyrinate diamide <-> Adenosylcobyric acid + 4 ADP + 4 Phosphate + 4 L-Glutamate + 4 H+  (cytosol)
   Genes: fpei:C4N17_01030 or fpei:C4N17_03540

9. Cobyrinate:L-Glutamine Amido-Ligase (Adp-Forming) (rxn06979_c), EC 6.3.5.11
   2 H2O + 2 ATP + 2 L-Glutamine + Cobyrinate <-> Cob(II)yrinate diamide + 2 ADP + 2 Phosphate + 2 L-Glutamate + 2 H+  (cytosol)
   Genes: fpei:C4N17_05845

10. rxn06887 (rxn06887_c), EC 6.3.5.9
   2 H2O + 2 ATP + 2 L-Glutamine + Hydrogenobyrinate <-> Hydrogenobyrinate diamide + 2 ADP + 2 Phosphate + 2 L-Glutamate + 2 H+  (cytosol)
   Genes: fpei:C4N17_05845

11. Adenosylcobinamide-Phosphate Synthase (rxn24142_c), EC 6.3.1.10
   (R)-1-Aminopropan-2-yl phosphate + Adenosylcobyric acid + ATP <-> Adenosyl cobinamide phosphate + ADP + Phosphate + H+  (cytosol)
   Genes: thv:ADU37_CDS17790 or fpei:C4N17_03550

12. rxn04413 (rxn04413_c), EC 2.7.1.156
   GTP + Adenosyl cobinamide <-> GDP + H+ + Adenosyl cobinamide phosphate  (cytosol)
   Genes: fpei:C4N17_08345

13. Adenosyl cobinamide phosphate guanyltransferase (rxn03537_c), EC 2.7.7.62
   GTP + Adenosyl cobinamide phosphate <-> Adenosylcobinamide-GDP + PPi  (cytosol)
   Genes: fpei:C4N17_08345

14. Adenosyl cobinamide kinase (rxn03536_c), EC 2.7.1.156
   Adenosyl cobinamide + ATP <-> Adenosyl cobinamide phosphate + ADP + H+  (cytosol)
   Genes: fpei:C4N17_08345

15. adenosylcobyric acid:(R)-1-aminopropan-2-ol ligase (ADP-forming) (rxn05054_c), EC 6.3.1.10
   1-Aminopropan-2-ol + ATP + Adenosylcobyric acid <-> ADP + Phosphate + H+ + Adenosyl cobinamide  (cytosol)
   Genes: thv:ADU37_CDS17790 or fpei:C4N17_03550

16. precorrin-8X methylmutase (rxn04052_c), EC 5.4.1.2, 5.4.99.60
   Cobalt-precorrin 8 <-> Cobyrinate + H+  (cytosol)
   Genes: fpd:CTM68_01445 or riv:Riv7116_3406

17. Precorrin 8X 11,12-methylmutase (rxn03512_c), EC 5.4.1.2, 5.4.99.61
   Precorrin 8 + 3 H+ <-> Hydrogenobyrinate  (cytosol)
   Genes: fpd:CTM68_01445 or riv:Riv7116_3406

18. precorrin-6Y:NADP+ oxidoreductase (rxn03492_c), EC 1.3.1.54
   Precorrin 6B + NADP <-> Precorrin 6A + NADPH + H+  (cytosol)
   Genes: fpei:C4N17_05980

19. S-Adenosyl-L-methionine:precorrin-3B C17-methyltransferase (rxn03513_c), EC 2.1.1.131
   Precorrin 3B + S-Adenosyl-L-methionine <-> Precorrin 4 + S-Adenosyl-homocysteine + 2 H+  (cytosol)
   Genes: fpei:C4N17_05975

20. S-Adenosyl-L-Methionine:Cobalt-Precorrin-5B (C1)-Methyltransferase (rxn07587_c), EC 2.1.1.195
   Cobalt-precorrin 5B + S-Adenosyl-L-methionine <-> Cobalt-precorrin 6 + S-Adenosyl-homocysteine + H+  (cytosol)
   Genes: fpei:C4N17_05880 or fpr:FP2_02770 or pth:PTH_0951 or fpa:FPR_29210

21. S-Adenosyl-L-methionine:precorrin-4 C20-methyltransferase (rxn02775_c), EC 2.1.1.130
   S-Adenosyl-L-methionine + Precorrin 2 <-> Precorrin 3A + S-Adenosyl-homocysteine + H+  (cytosol)
   Genes: fpei:C4N17_05925

22. S-adenosyl-L-methionine:cobalt-factor-II C20-methyltransferase (rxn14270_c), EC 2.1.1.151
   S-Adenosyl-L-methionine + Cobalt-precorrin 2 <-> Cobalt-factor III + S-Adenosyl-homocysteine + H+  (cytosol)
   Genes: fpei:C4N17_05925

23. Uroporphyrinogen Methyltransferase (rxn35413_c), EC 2.1.1.107
   2 S-Adenosyl-L-methionine + UroporphyrinogenIII <-> 2 S-Adenosyl-homocysteine + H+ + Precorrin 2  (cytosol)
   Genes: fpei:C4N17_03890

24. S-adenosyl-L-methionine:precorrin-4 C11 methyltransferase (rxn03514_c), EC 2.1.1.133
   Precorrin 4 + S-Adenosyl-L-methionine <-> Precorrin 5 + S-Adenosyl-homocysteine + H+  (cytosol)
   Genes: mif:Metin_1179 or fpei:C4N17_05935

25. Precorrin-4 C11-Methyltransferase (rxn30072_c), EC 2.1.1.133
   Cobalt-precorrin 4 + S-Adenosyl-L-methionine <-> S-Adenosyl-homocysteine + Cobalt-precorrin 5  (cytosol)
   Genes: mif:Metin_1179 or fpei:C4N17_05935

26. precorrin-3B C17-methyltransferase (rxn04047_c), EC 2.1.1.131
   Cobalt-precorrin 3 + S-Adenosyl-L-methionine <-> Cobalt-precorrin 4 + S-Adenosyl-homocysteine + H+  (cytosol)
   Genes: fpei:C4N17_05975

27. Cobalt-Precorrin5A Hydrolase (rxn30256_c), EC 3.7.1.12
   Cobalt-precorrin 5 + H2O <-> H+ + Acetaldehyde + Cobalt-precorrin 5B  (cytosol)
   Genes: fpei:C4N17_05970

28. S-Adenosyl-L-methionine:uroporphyrin-III C-methyltransferase (rxn02774_c), EC 1.3.1.76
   Precorrin 2 + NAD <-> NADH + 2 H+ + Sirohydrochlorin  (cytosol)
   Genes: fpei:C4N17_05630

29. Sirohydrochlorin Ferrochelatase (rxn28987_c), EC 4.99.1.4
   Sirohydrochlorin + Fe2+ <-> Siroheme + 2 H+  (cytosol)
   Genes: fpei:C4N17_05630

30. Anaerobic Cobalt Chelatase (rxn37661_c), EC 4.99.1.3
   Co2+ + Sirohydrochlorin <-> Cobalt-precorrin 2 + 2 H+  (cytosol)
   Genes: fpei:C4N17_03390 or kal:KALB_1452

31. precorrin-6A reductase (rxn04050_c), EC 1.3.1.54
   NADPH + 2 H+ + Cobalt-precorrin 6 <-> Cobalt-precorrin 6B + NADP  (cytosol)
   Genes: fpei:C4N17_05980

32. L-threonine-O-3-phosphate carboxy-lyase (rxn04385_c), EC 4.1.1.81
   L-Threonine phosphate + H+ -> CO2 + (R)-1-Aminopropan-2-yl phosphate  (cytosol)
   Genes: fpei:C4N17_05840

33. (S)-4-Amino-5-oxopentanoate 4,5-aminomutase (rxn38136_c), EC 5.4.3.8
   L-Glutamate1-semialdehyde <-> 5-Aminolevulinate  (cytosol)
   Genes: fpei:C4N17_05635

34. 5-Aminolevulinate hydro-lyase(adding 5-aminolevulinate and (rxn28081_c), EC 4.2.1.24
   2 5-Aminolevulinate -> Porphobilinogen + 2 H2O + H+  (cytosol)
   Genes: fpei:C4N17_00825

35. (4-[2-carboxyethyl]-3-[carboxymethyl]pyrrol-2-yl)methyltransferase (hydrolysing) (rxn30743_c), EC 2.5.1.61, 4.3.1.8
   H2O + 4 Porphobilinogen -> Hydroxymethylbilane + 4 NH3  (cytosol)
   Genes: fpei:C4N17_03895

36. Hydroxymethylbilane hydro-lyase(cyclizing) (rxn31104_c), EC 4.2.1.75
   Hydroxymethylbilane <-> UroporphyrinogenIII + H2O  (cytosol)
   Genes: fpei:C4N17_03890

37. CobT (rxn38087_c), EC 2.4.2.21
   Dimethylbenzimidazole + Nicotinate ribonucleotide <-> H+ + Niacin + alpha-Ribazole 5'-phosphate  (cytosol)
   Genes: fpd:CTM68_03530

38. alpha-ribazole 5-phosphate phosphatase (rxn03150_c), EC 3.1.3.73
   alpha-Ribazole 5'-phosphate + H2O -> alpha-Ribazole + Phosphate  (cytosol)
   Genes: fpei:C4N17_08335